Metabolite Repair in an organism or community that the file does not name
Subsystem of P1_C1 (Mvgnu/glyclact), a genome-scale metabolic model of an organism or community that the file does not name. It holds 8 reactions and 2 genes.
The model file names no subsystems; reactions are grouped by the subsystem or pathway that their identifiers have in BiGG, VMH, KEGG or MetaCyc, so a group may be only a fragment of its pathway.

- H2O + Nicotinamide adenine dinucleotide - reduced -> (R)-NADHX in the cytosol. NADH hydratase, encoded by PJILOCCA_00294 (can also be spontaneous).
- Adenosine 5'-(3-{5-[(2S)-5-carbamoyl-2-hydroxy-3,4-dihydropyridin-1-yl]-5-deoxy-?-D-ribofuranosyl} dihydrogen diphosphate) <-> (R)-NADHX in the cytosol. NADHX epimerase, encoded by PJILOCCA_03676.
- H2O + Nicotinamide adenine dinucleotide - reduced -> Adenosine 5'-(3-{5-[(2S)-5-carbamoyl-2-hydroxy-3,4-dihydropyridin-1-yl]-5-deoxy-?-D-ribofuranosyl} dihydrogen diphosphate) in the cytosol. NADH hydratase, encoded by PJILOCCA_00294 (can also be spontaneous).
- ADP + Adenosine 5'-(3-{5-[(2S)-5-carbamoyl-2-hydroxy-3,4-dihydropyridin-1-yl]-5-deoxy-?-D-ribofuranosyl} dihydrogen diphosphate) -> AMP + H+ + Nicotinamide adenine dinucleotide - reduced + Phosphate in the cytosol. NADHX dehydratase, encoded by PJILOCCA_03676.
- H2O + Nicotinamide adenine dinucleotide phosphate - reduced -> (R)-NADPHX in the cytosol. NADPH hydratase, encoded by PJILOCCA_00294 (can also be spontaneous).
- (R)-NADPHX <-> (S)-NADPHX in the cytosol. NADPHX epimerase, encoded by PJILOCCA_03676.
- ADP + (S)-NADPHX -> AMP + H+ + Nicotinamide adenine dinucleotide phosphate - reduced + Phosphate in the cytosol. NADPHX dehydratase, encoded by PJILOCCA_03676.
- H2O + Nicotinamide adenine dinucleotide phosphate - reduced -> (S)-NADPHX in the cytosol. NADPH hydratase, encoded by PJILOCCA_00294 (can also be spontaneous).